Pathway: Metabolic pathways - Leifsonia xyli subsp. cynodontis DSM 46306 (part 2 of 5)
KEGG pathway lxy01100
Organism: Leifsonia xyli subsp. cynodontis DSM 46306 (Prokaryotes > Bacteria > Actinomycetota > Leifsonia)
Projected from a reference pathway through KEGG orthologs, so not all of it need apply to this organism.

Coenzyme A biosynthesis, pantothenate => CoA (module M00120, complete in this genome):
2) D-4'-Phosphopantothenate <=> (R)-4'-Phosphopantothenoyl-L-cysteine. CTP + D-4'-Phosphopantothenate + L-Cysteine <=> CMP + Diphosphate + (R)-4'-Phosphopantothenoyl-L-cysteine (R04231, EC 6.3.2.5). Catalysed by phosphopantothenoylcysteine decarboxylase / phosphopantothenate---cysteine ligase: O159_11990.
3) (R)-4'-Phosphopantothenoyl-L-cysteine <=> Pantetheine 4'-phosphate. (R)-4'-Phosphopantothenoyl-L-cysteine <=> Pantetheine 4'-phosphate + CO2 (R03269, EC 4.1.1.36). Catalysed by phosphopantothenoylcysteine decarboxylase / phosphopantothenate---cysteine ligase: O159_11990.
4) Pantetheine 4'-phosphate <=> Dephospho-CoA. ATP + Pantetheine 4'-phosphate <=> Diphosphate + Dephospho-CoA (R03035, EC 2.7.7.3). Catalysed by pantetheine-phosphate adenylyltransferase: O159_10070.
5) Dephospho-CoA <=> CoA. ATP + Dephospho-CoA <=> ADP + CoA (R00130, EC 2.7.1.24). Catalysed by dephospho-CoA kinase: O159_12550.

Methylcitrate cycle (module M00982, complete in this genome):
1) Oxaloacetate + Propanoyl-CoA <=> 2-Methylcitrate. Reaction R00931. No gene is listed for this step.
2) 2-Methylcitrate <=> 2-Methyl-trans-aconitate. Reaction R11263. No gene is listed for this step.
3) 2-Methyl-trans-aconitate <=> (Z)-But-2-ene-1,2,3-tricarboxylate. Reaction R11264. No gene is listed for this step.
* Alternative to steps 2-3: 2-Methylcitrate <=> (Z)-But-2-ene-1,2,3-tricarboxylate. 2-Methylcitrate <=> (Z)-But-2-ene-1,2,3-tricarboxylate + H2O (R04424, EC 4.2.1.79). Catalysed by 2-methylcitrate dehydratase: O159_28460.
4) (Z)-But-2-ene-1,2,3-tricarboxylate <=> (2S,3R)-3-Hydroxybutane-1,2,3-tricarboxylate. Reaction R04425. No gene is listed for this step.
5) (2S,3R)-3-Hydroxybutane-1,2,3-tricarboxylate <=> Succinate. (2S,3R)-3-Hydroxybutane-1,2,3-tricarboxylate <=> Pyruvate + Succinate (R00409, EC 4.1.3.30). Catalysed by methylisocitrate lyase: O159_28470.
6) Succinate <=> Fumarate. Reaction R02164 (O159_04600, O159_04590, O159_04620, O159_04610), as in step 8 of module M00009.
7) Fumarate <=> (S)-Malate. Reaction R01082 (O159_19280), as in step 9 of module M00009.
8) (S)-Malate <=> Oxaloacetate. Reaction R00361 (O159_23890), as in step 10 of module M00009.

Adenine ribonucleotide biosynthesis, IMP => ADP,ATP (module M00049, complete in this genome):
1) IMP <=> N6-(1,2-Dicarboxyethyl)-AMP. GTP + IMP + L-Aspartate <=> GDP + Orthophosphate + N6-(1,2-Dicarboxyethyl)-AMP (R01135, EC 6.3.4.4). Catalysed by adenylosuccinate synthase: O159_28190.
2) N6-(1,2-Dicarboxyethyl)-AMP <=> AMP. N6-(1,2-Dicarboxyethyl)-AMP <=> Fumarate + AMP (R01083, EC 4.3.2.2). Catalysed by adenylosuccinate lyase: O159_27790.
3) AMP <=> ADP. ATP + AMP <=> 2 ADP (R00127, EC 2.7.4.3). Catalysed by adenylate kinase: O159_23360.
4) ADP <=> ATP. ATP + NDP <=> ADP + Nucleoside triphosphate (R00331, EC 2.7.4.6). Catalysed by nucleoside-diphosphate kinase: O159_15180.

UDP-Glc biosynthesis, Glc => UDP-Glc (module M00549, complete in this genome):
1) alpha-D-Glucose <=> alpha-D-Glucose 6-phosphate. Reaction R01786 (O159_05940, O159_16460), as in step 1 of module M00001. Alternatively: Reaction R02189 (O159_15920), as in step 1 of module M00001.
2) alpha-D-Glucose 6-phosphate <=> D-Glucose 1-phosphate. D-Glucose 1-phosphate <=> alpha-D-Glucose 6-phosphate (R00959, EC 5.4.2.2). Catalysed by phosphoglucomutase: O159_25680.
3) D-Glucose 1-phosphate <=> UDP-glucose. UTP + D-Glucose 1-phosphate <=> Diphosphate + UDP-glucose (R00289, EC 2.7.7.9). Catalysed by UTP--glucose-1-phosphate uridylyltransferase: O159_21010.

Glycine cleavage system (module M00621, complete in this genome):
1) Glycine + Lipoylprotein <=> [Protein]-S8-aminomethyldihydrolipoyllysine + CO2 (R03425, EC 1.4.4.2). Catalysed by glycine cleavage system P protein (glycine dehydrogenase): O159_18960.
2) [Protein]-S8-aminomethyldihydrolipoyllysine + Tetrahydrofolate <=> Dihydrolipoylprotein + 5,10-Methylenetetrahydrofolate + Ammonia (R04125, EC 2.1.2.10). Catalysed by glycine cleavage system T protein (aminomethyltransferase): O159_18980.
3) Dihydrolipoylprotein <=> Lipoylprotein. Dihydrolipoylprotein + NAD+ <=> Lipoylprotein + NADH + H+ (R03815, EC 1.8.1.4). Catalysed by dihydrolipoyl dehydrogenase: O159_15750.
4) From the substrate of step 2: Glycine + Tetrahydrofolate <=> Ammonia + 5,10-Methylenetetrahydrofolate. Glycine + Tetrahydrofolate + NAD+ <=> 5,10-Methylenetetrahydrofolate + Ammonia + CO2 + NADH + H+ (R01221, EC 1.4.1.27). Catalysed by glycine cleavage system P protein (glycine dehydrogenase): O159_18960; dihydrolipoyl dehydrogenase: O159_15750; glycine cleavage system T protein (aminomethyltransferase): O159_18980; glycine cleavage system H protein: O159_18970.

Leucine biosynthesis, 2-oxoisovalerate => 2-oxoisocaproate (module M00432, complete in this genome):
1) 3-Methyl-2-oxobutanoic acid + Acetyl-CoA <=> alpha-Isopropylmalate. alpha-Isopropylmalate + CoA <=> Acetyl-CoA + 3-Methyl-2-oxobutanoic acid + H2O (R01213, EC 2.3.3.13). Catalysed by 2-isopropylmalate synthase: O159_14100.
2) alpha-Isopropylmalate => (2R,3S)-3-Isopropylmalate. alpha-Isopropylmalate <=> 2-Isopropylmaleate + H2O (R03968, EC 4.2.1.33). Catalysed by 3-isopropylmalate/(R)-2-methylmalate dehydratase large subunit: O159_09970; 3-isopropylmalate/(R)-2-methylmalate dehydratase small subunit: O159_09980. Then: (2R,3S)-3-Isopropylmalate <=> 2-Isopropylmaleate + H2O (R04001, EC 4.2.1.33). Catalysed by 3-isopropylmalate/(R)-2-methylmalate dehydratase large subunit: O159_09970; 3-isopropylmalate/(R)-2-methylmalate dehydratase small subunit: O159_09980.
3) (2R,3S)-3-Isopropylmalate <=> 4-Methyl-2-oxopentanoate. (2R,3S)-3-Isopropylmalate + NAD+ <=> (2S)-2-Isopropyl-3-oxosuccinate + NADH + H+ (R04426, EC 1.1.1.85). Catalysed by 3-isopropylmalate dehydrogenase: O159_17690. Then: 4-Methyl-2-oxopentanoate + CO2 <=> (2S)-2-Isopropyl-3-oxosuccinate (R01652). Non-enzymatic.

dTDP-L-Rha biosynthesis, Glc-1P => dTDP-L-Rha (module M00793, complete in this genome):
1) D-Glucose 1-phosphate <=> dTDP-glucose. dTTP + D-Glucose 1-phosphate <=> Diphosphate + dTDP-glucose (R02328, EC 2.7.7.24). Catalysed by glucose-1-phosphate thymidylyltransferase: O159_05040.
2) dTDP-glucose <=> dTDP-4-oxo-6-deoxy-D-glucose. dTDP-glucose <=> dTDP-4-oxo-6-deoxy-D-glucose + H2O (R06513, EC 4.2.1.46). Catalysed by dTDP-glucose 4,6-dehydratase: O159_05020.
3) dTDP-4-oxo-6-deoxy-D-glucose <=> dTDP-4-dehydro-beta-L-rhamnose (R06514, EC 5.1.3.13). Catalysed by dTDP-4-dehydrorhamnose 3,5-epimerase: O159_05030.
4) dTDP-4-dehydro-beta-L-rhamnose <=> dTDP-L-rhamnose. dTDP-L-rhamnose + NADP+ <=> dTDP-4-dehydro-beta-L-rhamnose + NADPH + H+ (R02777, EC 1.1.1.133). Catalysed by dTDP-4-dehydrorhamnose reductase: O159_05010, O159_05220.

Lipoic acid biosynthesis, plants and bacteria, octanoyl-ACP => dihydrolipoyl-E2/H (module M00881, complete in this genome):
1) Octanoyl-[acp] <=> [Lipoyl-carrier protein E2]-N6-octanoyl-L-lysine. Octanoyl-[acp] + Lipoyl-carrier protein E2 <=> [Lipoyl-carrier protein E2]-N6-octanoyl-L-lysine + Acyl-carrier protein (R12427, EC 2.3.1.181). Catalysed by lipoyl(octanoyl) transferase: O159_15790.
2) [Lipoyl-carrier protein E2]-N6-octanoyl-L-lysine <=> Enzyme N6-(dihydrolipoyl)lysine. [Lipoyl-carrier protein E2]-N6-octanoyl-L-lysine + [Fe-S] cluster scaffold protein carrying a [4Fe-4S]2+ cluster + 2 S-Adenosyl-L-methionine + 2 Reduced [2Fe-2S] ferredoxin + 8 H+ <=> Enzyme N6-(dihydrolipoyl)lysine + [Fe-S] cluster scaffold protein + 2 Hydrogen sulfide + 4 Fe2+ + 2 L-Methionine + 2 5'-Deoxyadenosine + 2 Oxidized [2Fe-2S] ferredoxin (R12423, EC 2.8.1.8). Catalysed by lipoyl synthase: O159_15800.
3) From the substrate of step 1: Octanoyl-[acp] <=> [Glycine cleavage system H]-N6-octanoyl-L-lysine. Octanoyl-[acp] + Glycine cleavage system H <=> [Glycine cleavage system H]-N6-octanoyl-L-lysine + Acyl-carrier protein (R12428, EC 2.3.1.181). Catalysed by lipoyl(octanoyl) transferase: O159_15790.
4) [Glycine cleavage system H]-N6-octanoyl-L-lysine <=> Dihydrolipoylprotein. [Glycine cleavage system H]-N6-octanoyl-L-lysine + [Fe-S] cluster scaffold protein carrying a [4Fe-4S]2+ cluster + 2 S-Adenosyl-L-methionine + 2 Reduced [2Fe-2S] ferredoxin + 8 H+ <=> Dihydrolipoylprotein + [Fe-S] cluster scaffold protein + 2 Hydrogen sulfide + 4 Fe2+ + 2 L-Methionine + 2 5'-Deoxyadenosine + 2 Oxidized [2Fe-2S] ferredoxin (R12424, EC 2.8.1.8). Catalysed by lipoyl synthase: O159_15800.

Serine biosynthesis, glycerate-3P => serine (module M00020, complete in this genome):
1) 3-Phospho-D-glycerate <=> 3-Phosphonooxypyruvate. 3-Phospho-D-glycerate + NAD+ <=> 3-Phosphonooxypyruvate + NADH + H+ (R01513, EC 1.1.1.95). Catalysed by D-3-phosphoglycerate dehydrogenase / 2-oxoglutarate reductase: O159_17700.
2) 3-Phosphonooxypyruvate <=> O-Phospho-L-serine. O-Phospho-L-serine + 2-Oxoglutarate <=> 3-Phosphonooxypyruvate + L-Glutamate (R04173, EC 2.6.1.52). Catalysed by phosphoserine aminotransferase: O159_06880.
3) O-Phospho-L-serine <=> L-Serine. O-Phospho-L-serine + H2O <=> L-Serine + Orthophosphate (R00582, EC 3.1.3.3). Catalysed by phosphoserine phosphatase: O159_12890.

C10-C20 isoprenoid biosynthesis, bacteria (module M00364, complete in this genome):
1) Dimethylallyl diphosphate + Isopentenyl diphosphate <=> Geranyl diphosphate. Dimethylallyl diphosphate + Isopentenyl diphosphate <=> Diphosphate + Geranyl diphosphate (R01658, EC 2.5.1.1). Catalysed by geranylgeranyl diphosphate synthase, type I: O159_16400; geranylgeranyl diphosphate synthase, type II: O159_17360.
2) Geranyl diphosphate + Isopentenyl diphosphate <=> trans,trans-Farnesyl diphosphate. Geranyl diphosphate + Isopentenyl diphosphate <=> Diphosphate + trans,trans-Farnesyl diphosphate (R02003, EC 2.5.1.10). Catalysed by geranylgeranyl diphosphate synthase, type I: O159_16400; geranylgeranyl diphosphate synthase, type II: O159_17360.
3) trans,trans-Farnesyl diphosphate + Isopentenyl diphosphate <=> Geranylgeranyl diphosphate. trans,trans-Farnesyl diphosphate + Isopentenyl diphosphate <=> Diphosphate + Geranylgeranyl diphosphate (R02061, EC 2.5.1.29). Catalysed by geranylgeranyl diphosphate synthase, type I: O159_16400; geranylgeranyl diphosphate synthase, type II: O159_17360.

Proline biosynthesis, glutamate => proline (module M00015, complete in this genome):
1) L-Glutamate <=> L-Glutamyl 5-phosphate. ATP + L-Glutamate <=> ADP + L-Glutamyl 5-phosphate (R00239, EC 2.7.2.11). Catalysed by glutamate 5-kinase: O159_15110.
2) L-Glutamyl 5-phosphate <=> L-Glutamate 5-semialdehyde. L-Glutamate 5-semialdehyde + Orthophosphate + NADP+ <=> L-Glutamyl 5-phosphate + NADPH + H+ (R03313, EC 1.2.1.41). Catalysed by glutamate-5-semialdehyde dehydrogenase: O159_15090.
3) L-Glutamate 5-semialdehyde <=> (S)-1-Pyrroline-5-carboxylate. L-Glutamate 5-semialdehyde <=> (S)-1-Pyrroline-5-carboxylate + H2O (R03314). Non-enzymatic.
4) (S)-1-Pyrroline-5-carboxylate <=> L-Proline. L-Proline + NADP+ <=> (S)-1-Pyrroline-5-carboxylate + NADPH + H+ (R01251, EC 1.5.1.2). Catalysed by pyrroline-5-carboxylate reductase: O159_02270.

Arginine biosynthesis, ornithine => arginine (module M00844, complete in this genome):
1) Carbamoyl phosphate + L-Ornithine <=> L-Citrulline. Carbamoyl phosphate + L-Ornithine <=> Orthophosphate + L-Citrulline (R01398, EC 2.1.3.3). Catalysed by ornithine carbamoyltransferase: O159_09540, O159_21580.
2) L-Citrulline + L-Aspartate <=> N-(L-Arginino)succinate. ATP + L-Citrulline + L-Aspartate <=> AMP + Diphosphate + N-(L-Arginino)succinate (R01954, EC 6.3.4.5). Catalysed by argininosuccinate synthase: O159_01950.
3) N-(L-Arginino)succinate <=> L-Arginine + Fumarate. N-(L-Arginino)succinate <=> Fumarate + L-Arginine (R01086, EC 4.3.2.1). Catalysed by argininosuccinate lyase: O159_21570.

GDP-Man biosynthesis, Fru-6P => GDP-Man (module M01000, complete in this genome):
1) D-Fructose 6-phosphate <=> D-Mannose 6-phosphate. D-Mannose 6-phosphate <=> D-Fructose 6-phosphate (R00772, EC 5.3.1.8). Catalysed by mannose-6-phosphate isomerase: O159_06330.
2) D-Mannose 6-phosphate <=> D-Mannose 1-phosphate (R01818, EC 5.4.2.8). Catalysed by phosphomannomutase: O159_04760, O159_22540.
3) D-Mannose 1-phosphate <=> GDP-mannose. GTP + D-Mannose 1-phosphate <=> Diphosphate + GDP-mannose (R00885, EC 2.7.7.13). Catalysed by mannose-1-phosphate guanylyltransferase: O159_04640.

Cysteine biosynthesis, serine => cysteine (module M00021, complete in this genome):
1) L-Serine <=> O-Acetyl-L-serine. L-Serine + Acetyl-CoA <=> O-Acetyl-L-serine + CoA (R00586, EC 2.3.1.30). Catalysed by serine O-acetyltransferase: O159_20320.
2) O-Acetyl-L-serine + Hydrogen sulfide <=> L-Cysteine. O-Acetyl-L-serine + Hydrogen sulfide <=> L-Cysteine + Acetate (R00897, EC 2.5.1.47). Catalysed by cysteine synthase: O159_20310.

Phosphate acetyltransferase-acetate kinase pathway, acetyl-CoA => acetate (module M00579, complete in this genome):
1) Acetyl-CoA <=> Acetyl phosphate. Acetyl-CoA + Orthophosphate <=> CoA + Acetyl phosphate (R00230, EC 2.3.1.8). Catalysed by phosphate acetyltransferase: O159_24010.
2) Acetyl phosphate <=> Acetate. ATP + Acetate <=> ADP + Acetyl phosphate (R00315, EC 2.7.2.1). Catalysed by acetate kinase: O159_24000.

Proline degradation, proline => glutamate (module M00970, complete in this genome):
1) L-Proline <=> (S)-1-Pyrroline-5-carboxylate. L-Proline + Quinone <=> (S)-1-Pyrroline-5-carboxylate + Hydroquinone (R01253, EC 1.5.5.2). Catalysed by RHH-type transcriptional regulator, proline utilization regulon repressor / proline dehydrogenase / delta 1-pyrroline-5-carboxylate dehydrogenase: O159_26120.
2) (S)-1-Pyrroline-5-carboxylate <=> L-Glutamate 5-semialdehyde. L-Glutamate 5-semialdehyde <=> (S)-1-Pyrroline-5-carboxylate + H2O (R03314). Non-enzymatic.
3) L-Glutamate 5-semialdehyde <=> L-Glutamate. L-Glutamate 5-semialdehyde + NADP+ + H2O <=> L-Glutamate + NADPH + H+ (R13148, EC 1.2.1.88). Catalysed by RHH-type transcriptional regulator, proline utilization regulon repressor / proline dehydrogenase / delta 1-pyrroline-5-carboxylate dehydrogenase: O159_26120.

UDP-GlcA/GalA biosynthesis, UDP-Glc => UDP-GlcA => UDP-GalA (module M00999, complete in this genome):
1) UDP-glucose <=> UDP-glucuronate. UDP-glucose + H2O + 2 NAD+ <=> UDP-glucuronate + 2 NADH + 2 H+ (R00286, EC 1.1.1.22). Catalysed by UDPglucose 6-dehydrogenase: O159_23820.
2) UDP-glucuronate <=> UDP-D-galacturonate (R01385, EC 5.1.3.6). Catalysed by UDP-glucuronate 4-epimerase: O159_05100.

beta-Oxidation (module M00087, partly present):
1) Palmitoyl-CoA <=> trans-Hexadec-2-enoyl-CoA. Palmitoyl-CoA + FAD <=> trans-Hexadec-2-enoyl-CoA + FADH2 (R01279, EC 1.3.3.6). Catalysed by acyl-CoA oxidase: O159_24880.
2) trans-Hexadec-2-enoyl-CoA <=> (S)-3-Hydroxyhexadecanoyl-CoA. Reaction R04738. No gene is listed for this step.
3) (S)-3-Hydroxyhexadecanoyl-CoA <=> 3-Oxopalmitoyl-CoA. Reaction R04737. No gene is listed for this step.
4) 3-Oxopalmitoyl-CoA <=> Tetradecanoyl-CoA + Acetyl-CoA. Tetradecanoyl-CoA + Acetyl-CoA <=> CoA + 3-Oxopalmitoyl-CoA (R03991, EC 2.3.1.16). Catalysed by acetyl-CoA acyltransferase: O159_11280.
5) Tetradecanoyl-CoA <=> trans-Tetradec-2-enoyl-CoA. Tetradecanoyl-CoA + FAD <=> trans-Tetradec-2-enoyl-CoA + FADH2 (R03990, EC 1.3.3.6). Catalysed by acyl-CoA oxidase: O159_24880.
6) trans-Tetradec-2-enoyl-CoA <=> (S)-3-Hydroxytetradecanoyl-CoA. Reaction R04740. No gene is listed for this step.
7) (S)-3-Hydroxytetradecanoyl-CoA <=> 3-Oxotetradecanoyl-CoA. Reaction R04739. No gene is listed for this step.
8) 3-Oxotetradecanoyl-CoA <=> Lauroyl-CoA + Acetyl-CoA. Lauroyl-CoA + Acetyl-CoA <=> CoA + 3-Oxotetradecanoyl-CoA (R03858, EC 2.3.1.16). Catalysed by acetyl-CoA acyltransferase: O159_11280.
9) Lauroyl-CoA <=> 2-trans-Dodecenoyl-CoA. Lauroyl-CoA + FAD <=> 2-trans-Dodecenoyl-CoA + FADH2 (R03857, EC 1.3.3.6). Catalysed by acyl-CoA oxidase: O159_24880.
10) 2-trans-Dodecenoyl-CoA <=> (S)-3-Hydroxydodecanoyl-CoA. Reaction R04170. No gene is listed for this step.
11) (S)-3-Hydroxydodecanoyl-CoA <=> 3-Oxododecanoyl-CoA. Reaction R04741. No gene is listed for this step.
12) 3-Oxododecanoyl-CoA <=> Decanoyl-CoA + Acetyl-CoA. Decanoyl-CoA + Acetyl-CoA <=> CoA + 3-Oxododecanoyl-CoA (R04742, EC 2.3.1.16). Catalysed by acetyl-CoA acyltransferase: O159_11280.
13) Decanoyl-CoA <=> trans-Dec-2-enoyl-CoA. Decanoyl-CoA + FAD <=> trans-Dec-2-enoyl-CoA + FADH2 (R04754, EC 1.3.3.6). Catalysed by acyl-CoA oxidase: O159_24880.
14) trans-Dec-2-enoyl-CoA <=> (S)-Hydroxydecanoyl-CoA. Reaction R04744. No gene is listed for this step.
15) (S)-Hydroxydecanoyl-CoA <=> 3-Oxodecanoyl-CoA. Reaction R04743. No gene is listed for this step.
16) 3-Oxodecanoyl-CoA <=> Octanoyl-CoA + Acetyl-CoA. Octanoyl-CoA + Acetyl-CoA <=> CoA + 3-Oxodecanoyl-CoA (R03778, EC 2.3.1.16). Catalysed by acetyl-CoA acyltransferase: O159_11280.
17) Octanoyl-CoA <=> trans-Oct-2-enoyl-CoA. Octanoyl-CoA + FAD <=> trans-Oct-2-enoyl-CoA + FADH2 (R03777, EC 1.3.3.6). Catalysed by acyl-CoA oxidase: O159_24880.
18) trans-Oct-2-enoyl-CoA <=> (S)-3-Hydroxyoctanoyl-CoA. Reaction R04746. No gene is listed for this step.
19) (S)-3-Hydroxyoctanoyl-CoA <=> 3-Oxooctanoyl-CoA. Reaction R04745. No gene is listed for this step.
20) 3-Oxooctanoyl-CoA <=> Hexanoyl-CoA + Acetyl-CoA. Hexanoyl-CoA + Acetyl-CoA <=> CoA + 3-Oxooctanoyl-CoA (R04747, EC 2.3.1.16). Catalysed by acetyl-CoA acyltransferase: O159_11280.
21) Hexanoyl-CoA <=> trans-Hex-2-enoyl-CoA. Hexanoyl-CoA + FAD <=> trans-Hex-2-enoyl-CoA + FADH2 (R04751, EC 1.3.3.6). Catalysed by acyl-CoA oxidase: O159_24880.
22) trans-Hex-2-enoyl-CoA <=> (S)-Hydroxyhexanoyl-CoA. Reaction R04749. No gene is listed for this step.
23) (S)-Hydroxyhexanoyl-CoA <=> 3-Oxohexanoyl-CoA. Reaction R04748. No gene is listed for this step.
24) 3-Oxohexanoyl-CoA <=> Butanoyl-CoA + Acetyl-CoA. Acetyl-CoA + Butanoyl-CoA <=> CoA + 3-Oxohexanoyl-CoA (R01177, EC 2.3.1.16, 2.3.1.9). Catalysed by acetyl-CoA C-acetyltransferase: O159_03730; acetyl-CoA acyltransferase: O159_11280.
25) Butanoyl-CoA <=> Crotonoyl-CoA. Butanoyl-CoA + FAD <=> FADH2 + Crotonoyl-CoA (R01175, EC 1.3.3.6). Catalysed by acyl-CoA oxidase: O159_24880.
26) Crotonoyl-CoA <=> (S)-3-Hydroxybutanoyl-CoA. Reaction R03026. No gene is listed for this step.
27) (S)-3-Hydroxybutanoyl-CoA <=> Acetoacetyl-CoA. Reaction R01975. No gene is listed for this step.
28) Acetoacetyl-CoA <=> Acetyl-CoA. 2 Acetyl-CoA <=> CoA + Acetoacetyl-CoA (R00238, EC 2.3.1.16, 2.3.1.9). Catalysed by acetyl-CoA C-acetyltransferase: O159_03730; acetyl-CoA acyltransferase: O159_11280.

Tetrahydrofolate biosynthesis, GTP => THF (module M00126, partly present):
1) GTP <=> Formamidopyrimidine nucleoside triphosphate. GTP + H2O <=> Formamidopyrimidine nucleoside triphosphate (R00428, EC 3.5.4.16). Catalysed by GTP cyclohydrolase IA: O159_03460.
2) Formamidopyrimidine nucleoside triphosphate <=> 2,5-Diaminopyrimidine nucleoside triphosphate. Formamidopyrimidine nucleoside triphosphate + H2O <=> 2,5-Diaminopyrimidine nucleoside triphosphate + Formate (R05046, EC 3.5.4.16). Catalysed by GTP cyclohydrolase IA: O159_03460.
3) 2,5-Diaminopyrimidine nucleoside triphosphate <=> 2,5-Diamino-6-(5'-triphosphoryl-3',4'-trihydroxy-2'-oxopentyl)-amino-4-oxopyrimidine (R05048, EC 3.5.4.16). Catalysed by GTP cyclohydrolase IA: O159_03460.
4) 2,5-Diamino-6-(5'-triphosphoryl-3',4'-trihydroxy-2'-oxopentyl)-amino-4-oxopyrimidine <=> 7,8-Dihydroneopterin 3'-triphosphate. 7,8-Dihydroneopterin 3'-triphosphate + H2O <=> 2,5-Diamino-6-(5'-triphosphoryl-3',4'-trihydroxy-2'-oxopentyl)-amino-4-oxopyrimidine (R04639, EC 3.5.4.16). Catalysed by GTP cyclohydrolase IA: O159_03460.
5) 7,8-Dihydroneopterin 3'-triphosphate <=> Dihydroneopterin phosphate. Reaction R04638. No gene is listed for this step.
6) Dihydroneopterin phosphate <=> 7,8-Dihydroneopterin. Reaction R04621. No gene is listed for this step.
7) 7,8-Dihydroneopterin <=> 6-(Hydroxymethyl)-7,8-dihydropterin. 7,8-Dihydroneopterin <=> Glycolaldehyde + 6-(Hydroxymethyl)-7,8-dihydropterin (R03504, EC 4.1.2.25). Catalysed by 7,8-dihydroneopterin aldolase/epimerase/oxygenase: O159_03440.
8) 6-(Hydroxymethyl)-7,8-dihydropterin <=> 6-Hydroxymethyl-7,8-dihydropterin diphosphate. ATP + 6-(Hydroxymethyl)-7,8-dihydropterin <=> AMP + 6-Hydroxymethyl-7,8-dihydropterin diphosphate (R03503, EC 2.7.6.3). Catalysed by 2-amino-4-hydroxy-6-hydroxymethyldihydropteridine diphosphokinase: O159_03430.
9) From the product of step 7: 6-(Hydroxymethyl)-7,8-dihydropterin <=> Dihydropteroate. 6-(Hydroxymethyl)-7,8-dihydropterin + 4-Aminobenzoate <=> Dihydropteroate + H2O (R03066, EC 2.5.1.15). Catalysed by dihydropteroate synthase: O159_03450, O159_06800.
10) From the product of step 8: 6-Hydroxymethyl-7,8-dihydropterin diphosphate <=> Dihydropteroate. 6-Hydroxymethyl-7,8-dihydropterin diphosphate + 4-Aminobenzoate <=> Diphosphate + Dihydropteroate (R03067, EC 2.5.1.15). Catalysed by dihydropteroate synthase: O159_03450, O159_06800.
11) Dihydropteroate <=> Dihydrofolate. ATP + Dihydropteroate + L-Glutamate <=> ADP + Orthophosphate + Dihydrofolate (R02237, EC 6.3.2.12, 6.3.2.17). Catalysed by dihydrofolate synthase / folylpolyglutamate synthase: O159_15200.
12) Dihydrofolate <=> Tetrahydrofolate. Tetrahydrofolate + NAD+ <=> Dihydrofolate + NADH + H+ (R00936, EC 1.5.1.3). Catalysed by dihydrofolate reductase: O159_15960. Alternatively: Tetrahydrofolate + NADP+ <=> Dihydrofolate + NADPH + H+ (R00939, EC 1.5.1.3). Catalysed by dihydrofolate reductase: O159_15960.

Riboflavin biosynthesis, plants and bacteria, GTP => riboflavin/FMN/FAD (module M00125, partly present):
1) GTP <=> 2,5-Diamino-6-(5-phospho-D-ribosylamino)pyrimidin-4(3H)-one. GTP + 4 H2O <=> Formate + 2,5-Diamino-6-(5-phospho-D-ribosylamino)pyrimidin-4(3H)-one + 2 Orthophosphate (R00425, EC 3.5.4.25). Catalysed by 3,4-dihydroxy 2-butanone 4-phosphate synthase / GTP cyclohydrolase II: O159_04430.
2) 2,5-Diamino-6-(5-phospho-D-ribosylamino)pyrimidin-4(3H)-one <=> 5-Amino-6-(5'-phosphoribosylamino)uracil. 2,5-Diamino-6-(5-phospho-D-ribosylamino)pyrimidin-4(3H)-one + H2O <=> 5-Amino-6-(5'-phosphoribosylamino)uracil + Ammonia (R03459, EC 3.5.4.26). Catalysed by diaminohydroxyphosphoribosylaminopyrimidine deaminase / 5-amino-6-(5-phosphoribosylamino)uracil reductase: O159_04450.
3) 5-Amino-6-(5'-phosphoribosylamino)uracil <=> 5-Amino-6-(5'-phospho-D-ribitylamino)uracil. 5-Amino-6-(5'-phospho-D-ribitylamino)uracil + NADP+ <=> 5-Amino-6-(5'-phosphoribosylamino)uracil + NADPH + H+ (R03458, EC 1.1.1.193). Catalysed by diaminohydroxyphosphoribosylaminopyrimidine deaminase / 5-amino-6-(5-phosphoribosylamino)uracil reductase: O159_04450.
4) 5-Amino-6-(5'-phospho-D-ribitylamino)uracil <=> 5-Amino-6-(1-D-ribitylamino)uracil. Reaction R07280. No gene is listed for this step.
5) New starting compound: D-Ribulose 5-phosphate <=> L-3,4-Dihydroxybutan-2-one 4-phosphate. D-Ribulose 5-phosphate <=> L-3,4-Dihydroxybutan-2-one 4-phosphate + Formate (R07281, EC 4.1.99.12). Catalysed by 3,4-dihydroxy 2-butanone 4-phosphate synthase / GTP cyclohydrolase II: O159_04430.
6) 5-Amino-6-(1-D-ribitylamino)uracil + L-3,4-Dihydroxybutan-2-one 4-phosphate <=> 6,7-Dimethyl-8-(D-ribityl)lumazine. 5-Amino-6-(1-D-ribitylamino)uracil + L-3,4-Dihydroxybutan-2-one 4-phosphate <=> 6,7-Dimethyl-8-(D-ribityl)lumazine + 2 H2O + Orthophosphate (R04457, EC 2.5.1.78). Catalysed by 6,7-dimethyl-8-ribityllumazine synthase: O159_04420.
7) 6,7-Dimethyl-8-(D-ribityl)lumazine <=> Riboflavin. 2 6,7-Dimethyl-8-(D-ribityl)lumazine <=> Riboflavin + 5-Amino-6-(1-D-ribitylamino)uracil (R00066, EC 2.5.1.9). Catalysed by riboflavin synthase: O159_04440.
8) Riboflavin <=> FMN. ATP + Riboflavin <=> ADP + FMN (R00549, EC 2.7.1.26). Catalysed by riboflavin kinase / FMN adenylyltransferase: O159_07810.
9) FMN <=> FAD. ATP + FMN <=> Diphosphate + FAD (R00161, EC 2.7.7.2). Catalysed by riboflavin kinase / FMN adenylyltransferase: O159_07810.

Methionine biosynthesis, aspartate => homoserine => methionine (module M00017, partly present):
1) L-Aspartate <=> 4-Phospho-L-aspartate. Reaction R00480 (O159_23910), as in step 1 of module M00016.
2) 4-Phospho-L-aspartate <=> L-Aspartate 4-semialdehyde. Reaction R02291 (O159_23900), as in step 2 of module M00016.
3) L-Aspartate 4-semialdehyde <=> L-Homoserine. Reaction R01773 (O159_20370), as in step 3 of module M00018. Alternatively: Reaction R01775 (O159_20370), as in step 3 of module M00018.
4) L-Homoserine <=> O-Succinyl-L-homoserine. Reaction R01777. No gene is listed for this step.
5) O-Succinyl-L-homoserine <=> L-Cystathionine. O-Succinyl-L-homoserine + L-Cysteine <=> L-Cystathionine + Succinate (R03260, EC 2.5.1.48). Catalysed by cystathionine gamma-synthase: O159_24240.
6) From the product of step 3: L-Homoserine <=> O-Phospho-L-homoserine. Reaction R01771 (O159_20350), as in step 4 of module M00018.
7) O-Phospho-L-homoserine <=> L-Cystathionine. Reaction R13363. No gene is listed for this step.
8) L-Cystathionine <=> L-Homocysteine. L-Cystathionine + H2O <=> L-Homocysteine + Ammonia + Pyruvate (R01286, EC 4.4.1.13). Catalysed by cysteine-S-conjugate beta-lyase: O159_11390.
9) L-Homocysteine <=> L-Methionine. 5-Methyltetrahydropteroyltri-L-glutamate + L-Homocysteine <=> Tetrahydropteroyltri-L-glutamate + L-Methionine (R04405, EC 2.1.1.14). Catalysed by 5-methyltetrahydropteroyltriglutamate--homocysteine methyltransferase: O159_17620.

Heme biosynthesis, plants and bacteria, glutamate => heme (module M00121, partly present):
1) L-Glutamate <=> L-Glutamyl-tRNA(Glu). tRNA(Glu) + L-Glutamate + ATP <=> L-Glutamyl-tRNA(Glu) + Diphosphate + AMP (R05578, EC 6.1.1.17). Catalysed by glutamyl-tRNA synthetase: O159_18390.
2) L-Glutamyl-tRNA(Glu) <=> (S)-4-Amino-5-oxopentanoate. L-Glutamyl-tRNA(Glu) + NADPH + H+ <=> (S)-4-Amino-5-oxopentanoate + tRNA(Glu) + NADP+ (R04109, EC 1.2.1.70). Catalysed by glutamyl-tRNA reductase: O159_01200.
3) (S)-4-Amino-5-oxopentanoate <=> 5-Aminolevulinate. 5-Aminolevulinate <=> (S)-4-Amino-5-oxopentanoate (R02272, EC 5.4.3.8). Catalysed by glutamate-1-semialdehyde 2,1-aminomutase: O159_01310.
4) 5-Aminolevulinate <=> Porphobilinogen. 2 5-Aminolevulinate <=> Porphobilinogen + 2 H2O (R00036, EC 4.2.1.24). Catalysed by porphobilinogen synthase: O159_01300.
5) Porphobilinogen <=> Hydroxymethylbilane. 4 Porphobilinogen + H2O <=> Hydroxymethylbilane + 4 Ammonia (R00084, EC 2.5.1.61). Catalysed by hydroxymethylbilane synthase: O159_01280.
6) Hydroxymethylbilane <=> Uroporphyrinogen III. Hydroxymethylbilane <=> Uroporphyrinogen III + H2O (R03165, EC 4.2.1.75). Catalysed by uroporphyrinogen-III synthase: O159_01290.
7) Uroporphyrinogen III <=> Coproporphyrinogen III. Uroporphyrinogen III <=> Coproporphyrinogen III + 4 CO2 (R03197, EC 4.1.1.37). Catalysed by uroporphyrinogen decarboxylase: O159_01210.
8) Coproporphyrinogen III <=> Protoporphyrinogen IX. Reaction R03220 or R06895. No gene is listed for this step.
9) Protoporphyrinogen IX <=> Protoporphyrin. Reaction R03222 or R09489 or R12605. No gene is listed for this step.
10) Protoporphyrin <=> Heme. Protoporphyrin + Fe2+ <=> Heme + 2 H+ (R00310, EC 4.98.1.1). Catalysed by protoporphyrin/coproporphyrin ferrochelatase: O159_01270.

Menaquinone biosynthesis, chorismate (+ polyprenyl-PP) => menaquinol (module M00116, partly present):
1) Chorismate <=> Isochorismate (R01717, EC 5.4.4.2). Catalysed by menaquinone-specific isochorismate synthase: O159_02410.
2) Isochorismate <=> 2-Succinyl-5-enolpyruvyl-6-hydroxy-3-cyclohexene-1-carboxylate. Isochorismate + 2-Oxoglutarate <=> 2-Succinyl-5-enolpyruvyl-6-hydroxy-3-cyclohexene-1-carboxylate + CO2 (R08165, EC 2.2.1.9). Catalysed by 2-succinyl-5-enolpyruvyl-6-hydroxy-3-cyclohexene-1-carboxylate synthase: O159_26360.
3) 2-Succinyl-5-enolpyruvyl-6-hydroxy-3-cyclohexene-1-carboxylate <=> (1R,6R)-6-Hydroxy-2-succinylcyclohexa-2,4-diene-1-carboxylate. Reaction R08166. No gene is listed for this step.
4) (1R,6R)-6-Hydroxy-2-succinylcyclohexa-2,4-diene-1-carboxylate <=> 2-Succinylbenzoate. 2-Succinylbenzoate + H2O <=> (1R,6R)-6-Hydroxy-2-succinylcyclohexa-2,4-diene-1-carboxylate (R04031, EC 4.2.1.113). Catalysed by o-succinylbenzoate synthase: O159_26420.
5) 2-Succinylbenzoate <=> 2-Succinylbenzoyl-CoA. ATP + 2-Succinylbenzoate + CoA <=> AMP + Diphosphate + 2-Succinylbenzoyl-CoA (R04030, EC 6.2.1.26). Catalysed by o-succinylbenzoate---CoA ligase: O159_26400.
6) 2-Succinylbenzoyl-CoA <=> 1,4-Dihydroxy-2-naphthoyl-CoA. 2-Succinylbenzoyl-CoA <=> 1,4-Dihydroxy-2-naphthoyl-CoA + H2O (R07263, EC 4.1.3.36). Catalysed by naphthoate synthase: O159_26410.
7) 1,4-Dihydroxy-2-naphthoyl-CoA <=> 1,4-Dihydroxy-2-naphthoate. Reaction R07262. No gene is listed for this step.
8) 1,4-Dihydroxy-2-naphthoate + all-trans-Polyprenyl diphosphate <=> Demethylmenaquinol. all-trans-Polyprenyl diphosphate + 1,4-Dihydroxy-2-naphthoate <=> Demethylmenaquinol + Diphosphate + CO2 (R10757, EC 2.5.1.74). Catalysed by 1,4-dihydroxy-2-naphthoate polyprenyltransferase: O159_26390.
9) Demethylmenaquinol <=> Menaquinol. Demethylmenaquinol + S-Adenosyl-L-methionine <=> Menaquinol + S-Adenosyl-L-homocysteine (R09736, EC 2.1.1.163). Catalysed by demethylmenaquinone methyltransferase / 2-methoxy-6-polyprenyl-1,4-benzoquinol methylase: O159_02420.

Shikimate pathway, phosphoenolpyruvate + erythrose-4P => chorismate (module M00022, partly present):
1) Phosphoenolpyruvate + D-Erythrose 4-phosphate <=> 2-Dehydro-3-deoxy-D-arabino-heptonate 7-phosphate. Phosphoenolpyruvate + D-Erythrose 4-phosphate + H2O <=> 2-Dehydro-3-deoxy-D-arabino-heptonate 7-phosphate + Orthophosphate (R01826, EC 2.5.1.54). Catalysed by 3-deoxy-7-phosphoheptulonate synthase: O159_16440.
2) 2-Dehydro-3-deoxy-D-arabino-heptonate 7-phosphate <=> 3-Dehydroquinate. 2-Dehydro-3-deoxy-D-arabino-heptonate 7-phosphate <=> 3-Dehydroquinate + Orthophosphate (R03083, EC 4.2.3.4). Catalysed by 3-dehydroquinate synthase: O159_11810.
3) 3-Dehydroquinate <=> 3-Dehydroshikimate. 3-Dehydroquinate <=> 3-Dehydroshikimate + H2O (R03084, EC 4.2.1.10). Catalysed by 3-dehydroquinate dehydratase II: O159_11830.
4) 3-Dehydroshikimate <=> Shikimate. Reaction R02413. No gene is listed for this step.
5) Shikimate <=> Shikimate 3-phosphate. ATP + Shikimate <=> ADP + Shikimate 3-phosphate (R02412, EC 2.7.1.71). Catalysed by shikimate kinase: O159_11800.
6) Shikimate 3-phosphate <=> 5-O-(1-Carboxyvinyl)-3-phosphoshikimate. Phosphoenolpyruvate + Shikimate 3-phosphate <=> Orthophosphate + 5-O-(1-Carboxyvinyl)-3-phosphoshikimate (R03460, EC 2.5.1.19). Catalysed by 3-phosphoshikimate 1-carboxyvinyltransferase: O159_22210.
7) 5-O-(1-Carboxyvinyl)-3-phosphoshikimate <=> Chorismate. 5-O-(1-Carboxyvinyl)-3-phosphoshikimate <=> Chorismate + Orthophosphate (R01714, EC 4.2.3.5). Catalysed by chorismate synthase: O159_11790.

Tryptophan biosynthesis, chorismate => tryptophan (module M00023, partly present):
1) Chorismate <=> Anthranilate. Chorismate + Ammonia <=> Anthranilate + Pyruvate + H2O (R00985, EC 4.1.3.27). Catalysed by anthranilate synthase component I: O159_12310. Alternatively: Chorismate + L-Glutamine <=> Anthranilate + Pyruvate + L-Glutamate (R00986, EC 4.1.3.27). Catalysed by anthranilate synthase component I: O159_12310.
2) Anthranilate <=> N-(5-Phospho-D-ribosyl)anthranilate. N-(5-Phospho-D-ribosyl)anthranilate + Diphosphate <=> Anthranilate + 5-Phospho-alpha-D-ribose 1-diphosphate (R01073, EC 2.4.2.18). Catalysed by anthranilate phosphoribosyltransferase: O159_16020.
3) N-(5-Phospho-D-ribosyl)anthranilate <=> 1-(2-Carboxyphenylamino)-1-deoxy-D-ribulose 5-phosphate (R03509, EC 5.3.1.24). Catalysed by phosphoribosyl isomerase A: O159_17560.
4) 1-(2-Carboxyphenylamino)-1-deoxy-D-ribulose 5-phosphate <=> Indoleglycerol phosphate. 1-(2-Carboxyphenylamino)-1-deoxy-D-ribulose 5-phosphate <=> Indoleglycerol phosphate + CO2 + H2O (R03508, EC 4.1.1.48). Catalysed by indole-3-glycerol phosphate synthase: O159_12340.
5) Indoleglycerol phosphate <=> L-Tryptophan. L-Serine + Indoleglycerol phosphate <=> L-Tryptophan + D-Glyceraldehyde 3-phosphate + H2O (R02722, EC 4.2.1.20). Catalysed by tryptophan synthase alpha chain: O159_12360; tryptophan synthase beta chain: O159_12350.

De novo pyrimidine biosynthesis, glutamine (+ PRPP) => UMP (module M00051, partly present):
1) L-Glutamine <=> Carbamoyl phosphate. 2 ATP + L-Glutamine + HCO3- + H2O <=> 2 ADP + Orthophosphate + L-Glutamate + Carbamoyl phosphate (R00575, EC 6.3.5.5). Catalysed by carbamoyl-phosphate synthase large subunit: O159_11950; carbamoyl-phosphate synthase small subunit: O159_11940.
2) Carbamoyl phosphate <=> N-Carbamoyl-L-aspartate. Carbamoyl phosphate + L-Aspartate <=> Orthophosphate + N-Carbamoyl-L-aspartate (R01397, EC 2.1.3.2). Catalysed by aspartate carbamoyltransferase catalytic subunit: O159_11910.
3) N-Carbamoyl-L-aspartate <=> (S)-Dihydroorotate. (S)-Dihydroorotate + H2O <=> N-Carbamoyl-L-aspartate (R01993, EC 3.5.2.3). Catalysed by dihydroorotase: O159_11920.
4) (S)-Dihydroorotate <=> Orotate. (S)-Dihydroorotate + Quinone <=> Orotate + Hydroquinone (R01868, EC 1.3.5.2). Catalysed by dihydroorotate dehydrogenase: O159_16160.
5) Orotate + 5-Phospho-alpha-D-ribose 1-diphosphate <=> Orotidine 5'-phosphate. Orotidine 5'-phosphate + Diphosphate <=> Orotate + 5-Phospho-alpha-D-ribose 1-diphosphate (R01870, EC 2.4.2.10). Catalysed by orotate phosphoribosyltransferase: O159_28070.
